Organism: Escherichia coli (strain UTI89 / UPEC)
Category: Metabolite Pathway / Metabolic
Propagated by homology from SMP0641491

## Description
Phospholipids are membrane components in E. coli. The major phospholipids of E. coli are phosphatidylethanolamine, phosphatidylglycerol, and cardiolipin. All phospholipids contain sn-glycerol-3-phosphate esterified with fatty acids at the sn-1 and sn-2 positions. The reaction starts from a glycerone phosphate (dihydroxyacetone phosphate) produced in glycolysis. The glycerone phosphate is transformed into an sn-glycerol 3-phosphate (glycerol 3 phosphate) by NADPH-driven glycerol-3-phosphate dehydrogenase. sn-Glycerol 3-phosphate is transformed to a 1-acyl-sn-glycerol 3-phosphate (lysophosphatidic acid). This can be achieved by an sn-glycerol-3-phosphate acyltransferase that interacts either with a long-chain acyl-CoA or with an acyl-[acp]. The 1-acyl-sn-glycerol 3-phosphate is transformed into a 1,2-diacyl-sn-glycerol 3-phosphate (phosphatidic acid) through a 1-acylglycerol-3-phosphate O-acyltransferase. This compound is then converted into a CPD-diacylglycerol through a CTP phosphatidate cytididyltransferase. CPD-diacylglycerol can be transformed either into an L-1-phosphatidylserine or an L-1-phosphatidylglycerol-phosphate through a phosphatidylserine synthase or a phosphatidylglycerophosphate synthase, respectively. The L-1-phosphatidylserine transforms into L-1-phosphatidylethanolamine through a phosphatidylserine decarboxylase. On the other hand, L-1-phosphatidylglycerol-phosphate gets transformed into an L-1-phosphatidyl-glycerol through a phosphatidylglycerophosphatase. These 2 products combine to produce a cardiolipin and an ethanolamine. The L-1 phosphatidyl-glycerol can also interact with cardiolipin synthase resulting in a glycerol and a cardiolipin.

Pathway: Cardiolipin Biosynthesis CL(16:1(9Z)/18:1(9Z)/14:0/16:1(9Z)) (SMP0670385)